Path2Models BMID000000140911: Tetracycline biosynthesis
Organism: Haloarcula hispanica (strain ATCC 33960 / DSM 4426 / JCM 8911 / NBRC 102182 / NCIMB 2187 / VKM B-1755)
1 reaction and 2 genes.
The model assigns no subsystems; reactions are grouped by the KEGG pathway of their KEGG reaction, so a group may be only a fragment of its pathway. Arrows are two-way because the pipeline did not curate directions.

- H(+) + malonyl-CoA(5-) + ADP + phosphate ⇌ acetyl-CoA(4-) + ATP + bicarbonate in the intracellular. Acetyl-CoA:carbon-dioxide ligase (ADP-forming) (EC 6.4.1.2), encoded by HAH_RS03730 [HAH_0766] or HAH_RS16870 [HAH_4373]. KEGG R00742.